One subsystem of 1710.44 (emmamglass/ProbioticsAndWomensHealth), a genome-scale metabolic model of Cellulosimicrobium cellulans: 6 reactions and 11 genes.
The model file names no subsystems; reactions are grouped by the subsystem or pathway that their identifiers have in BiGG, VMH, KEGG or MetaCyc, so a group may be only a fragment of its pathway.
The model names genes by KEGG entries, such as tbh:Tbon_07320. These are probably homologs, not this organism's own genes.

1. ethylene oxide hydrolase, EC 3.3.2.10
   1,2-Ethanediol => Ethylene oxide + H2O  (cytosol)
   Genes: tbh:Tbon_07320

2. cis-1,3-Dichloropropene chlorohydrolase, EC 3.8.1.5
   cis-1,3-Dichloropropene + H2O <=> H+ + Cl- + cis-3-Chloro-2-propene-1-ol  (cytosol)
   Genes: cet:B8281_11695

3. 1,2-Dichloroethane halidohydrolase, EC 3.8.1.5
   Dutch liquid + H2O <=> 2-Chloroethanol + H+ + Cl-  (cytosol)
   Genes: cet:B8281_11695

4. trans-1,3-Dichloropropene chlorohydrolase, EC 3.8.1.5
   trans-1,3-Dichloropropene + H2O <=> trans-3-Chloro-2-propene-1-ol + H+ + Cl-  (cytosol)
   Genes: cet:B8281_11695

5. cis-3-Chloro-2-propene-1-ol:NAD+ oxidoreductase, EC 1.1.1.1
   cis-3-Chloro-2-propene-1-ol + NAD <=> cis-3-Chloroallyl aldehyde + NADH + H+  (cytosol)
   Genes: bbr:BB0342 or cet:B8281_09525 or cet:B8281_14395 or actn:L083_3613 or msm:MSMEG_6616 or bde:BDP_1109 or paus:NCTC13651_01146

6. Reduced Ferredoxin:Acetylene Oxidoreductase (Atp-Hydrolysing), EC 1.18.6.1
   Ethyne + H2O + ATP + H+ + Reducedferredoxin <=> Ethylene + ADP + Phosphate + Oxidizedferredoxin  (cytosol)
   Genes: hth:HTH_1136 or pdu:PDUR_13315

Genes: bbr:BB0342, cet:B8281_09525, cet:B8281_14395, actn:L083_3613, msm:MSMEG_6616, bde:BDP_1109, paus:NCTC13651_01146, tbh:Tbon_07320, cet:B8281_11695, hth:HTH_1136, pdu:PDUR_13315

Subsystem: Chloroalkane and chloroalkene degradation